SRR9206235.asm1 (Gibbons-Lab/2021_microbiome_course_data): Glutamate metabolism
Organism: an organism or community that the file does not name
8 reactions and 15 genes.
The model file names no subsystems; reactions are grouped by the subsystem or pathway that their identifiers have in BiGG, VMH, KEGG or MetaCyc, so a group may be only a fragment of its pathway.

reaction | equation | compartment | EC | gene rule | PMID
Glutaminase | L-Glutamine + H2O → L-Glutamate + Ammonium | periplasm | 1.4.1.13, 1.4.7.1, 3.5.1.2, 3.5.1.38, 4.3.3.6, 6.3.4.2, 6.3.5.2, 6.3.5.4, 6.3.5.5 | k141_25_71 or k141_26_176 | -
Glutamine synthetase | ATP + L-Glutamate + Ammonium → ADP + L-Glutamine + H+ + Phosphate | cytosol | 6.3.1.2 | k141_80_10 | -
Glutaminase | L-Glutamine + H2O → L-Glutamate + Ammonium | cytosol | 1.4.1.13, 1.4.7.1, 3.5.1.2, 3.5.1.38, 4.3.3.6, 6.3.4.2, 6.3.5.2, 6.3.5.4, 6.3.5.5 | k141_25_71 or k141_26_146 or k141_26_147 or k141_75_7 or k141_80_2 or k141_88_245 or k141_88_282 | -
Glutamate Decarboxylase | L-Glutamate + H+ → 4-Aminobutanoate + CO2 | cytosol | 4.1.1.15 | k141_75_200 or k141_75_8 | -
Glutamate dehydrogenase  NAD | L-Glutamate + H2O + NAD+ ⇌ 2-Oxoglutarate + H+ + NADH + Ammonium | cytosol | 1.4.1.2, 1.4.1.3, 1.4.1.4 | k141_84_160 | -
Glutamate dehydrogenase (NADP) | L-Glutamate + H2O + NADP+ ⇌ 2-Oxoglutarate + H+ + NADPH + Ammonium | cytosol | 1.4.1.13, 1.4.1.3, 1.4.1.4 | k141_84_160 or (k141_26_150 and k141_88_245) | -
Glutamate synthase  NADH2 | 2-Oxoglutarate + L-Glutamine + H+ + NADH → 2 L-Glutamate + NAD+ | cytosol | 1.4.1.14 | k141_26_150 or k141_59_40 or k141_88_245 or (k141_26_150 and k141_26_151) | -
Glutamate synthase (NADPH) | 2-Oxoglutarate + L-Glutamine + H+ + NADPH → 2 L-Glutamate + NADP+ | cytosol | 1.4.1.13 | k141_26_150 or k141_59_40 or k141_88_245 or (k141_26_150 and k141_26_151) or (k141_26_150 and k141_88_245) | -

Genes: k141_80_10, k141_75_200, k141_75_8, k141_84_160, k141_26_150, k141_88_245, k141_25_71, k141_26_146, k141_26_147, k141_75_7, k141_80_2, k141_88_282, k141_26_176, k141_59_40, k141_26_151